Nostoc-punctiforme (paromita98/RECONSTRUCTION-OF-GENOME-SCALE-METABOLIC-MODEL): adlupulone and adhumulone biosynthesis
Organism: Nostoc punctiforme
3 reactions and 1 gene.

1. Acetate:CoA ligase (AMP-forming), EC 6.2.1.1
   ATP + CoA + Acetate -> PPi + H+ + AMP + Acetyl-CoA  (cytosol)
   Genes: NC_010628_1_7747440_7745488

2. ATP:acetate adenylyltransferase, EC 6.2.1.1
   ATP + Acetate -> PPi + Acetyl adenylate  (cytosol)
   Genes: NC_010628_1_7747440_7745488

3. acetyl adenylate:CoA acetyltransferase, EC 6.2.1.1
   CoA + Acetyl adenylate -> H+ + AMP + Acetyl-CoA  (cytosol)
   Genes: NC_010628_1_7747440_7745488